One subsystem of mCADRE_iMiceBrain (BaloniLab/iMiceBrain), a genome-scale metabolic model of Mus musculus: 45 reactions and 24 genes.

reaction | equation | compartment | EC | gene rule | PMID
Arachidonate 5-lipoxygenase | Oxygen + Arachidonate → 5(S)-Hydroperoxyeicosatetraenoic Acid | cytoplasm | 1.13.11.34 | Alox5 | -
Prostaglandin G/H synthase | 2 Oxygen + Proton + Nicotinamide Adenine Dinucleotide Phosphate - Reduced + Arachidonate → Water + Nicotinamide Adenine Dinucleotide Phosphate + Prostaglandin H2 | cytoplasm | - | Ptgs2 or Ptgs1 | -
Prostaglandin-H2 D-isomerase [Precursor] | Prostaglandin H2 ⇌ Prostaglandin D2 | cytoplasm | 5.3.99.2 | Ptgds or Hpgds | -
HMR 1332 | Water + Prostaglandin J2 ⇌ Prostaglandin D2 | cytoplasm | - | - | -
Prostaglandin E synthase | Prostaglandin H2 → Prostaglandin E2 | cytoplasm | 5.3.99.3 | Ptges3 or Ptges2 or Ptges | -
RE2069 | Prostaglandin E2 ⇌ Water + Prostaglandin-B2 | cytoplasm | - | - | -
Prostaglandin-A1 Delta-Isomerase | Prostaglandin-C2 ⇌ Prostaglandin-B2 | cytoplasm | - | - | -
HMR 1321 | Water + Prostaglandin-A2 ⇌ Prostaglandin E2 | cytoplasm | - | Rpp14 or Scarf2 | -
Prostaglandin G/H synthase | Arachidonate + Proton + Nicotinamide Adenine Dinucleotide Phosphate - Reduced + 2 Oxygen → Nicotinamide Adenine Dinucleotide Phosphate + Water + Prostaglandin H2 | endoplasmic_reticulum | - | Ptgs2 or Ptgs1 | -
Prostaglandin-H2 D-isomerase [Precursor] | Prostaglandin H2 ⇌ Prostaglandin D2 | endoplasmic_reticulum | 5.3.99.2 | Ptgds or Hpgds | -
Prostaglandin E synthase | Prostaglandin H2 ⇌ Prostaglandin E2 | endoplasmic_reticulum | 5.3.99.3 | Ptges2 or Ptges | -
Thromboxane-A synthase | Prostaglandin H2 → Thromboxane A2 | endoplasmic_reticulum | 5.3.99.5 | Tbxas1 | -
HMR 1315 | Water + Thromboxane A2 ⇌ 9S,11,15S-Trihydroxy-Thromboxa-5Z,13E-Dien-1-Oic Acid | endoplasmic_reticulum | - | - | -
RE2080 | Prostaglandin J2 ⇌ Water + 15-Deoxy-Prostaglandin J2 | cytoplasm | - | - | -
Carbonyl Reductase (NADPH) | Nicotinamide Adenine Dinucleotide + Leukotriene B4 ⇌ Proton + Nicotinamide Adenine Dinucleotide - Reduced + 12-Oxo-Leukotriene B4 | cytoplasm | - | Cbr3 or Cbr1 | -
RE3430C | Proton + Nicotinamide Adenine Dinucleotide - Reduced + 12-Oxo-Leukotriene B4 ⇌ Nicotinamide Adenine Dinucleotide + 10,11-Dihydro-12-Oxo-Ltb4 | cytoplasm | - | Cbr1 | -
Carbonyl Reductase (NADPH) | Nicotinamide Adenine Dinucleotide + Leukotriene B4 ⇌ Proton + Nicotinamide Adenine Dinucleotide - Reduced + 12-Oxo-Leukotriene B4 | mitochondrion | - | Dhrs4 | -
RE3430 | Proton + Nicotinamide Adenine Dinucleotide - Reduced + 12-Oxo-Leukotriene B4 ⇌ Nicotinamide Adenine Dinucleotide + 10,11-Dihydro-12-Oxo-Ltb4 | mitochondrion | - | - | -
Carbonyl Reductase (NADPH) | Proton + Nicotinamide Adenine Dinucleotide Phosphate - Reduced + 10,11-Dihydro-12-Oxo-Ltb4 ⇌ Nicotinamide Adenine Dinucleotide Phosphate + 10,11-Dihydro-12-Epi-Leukotriene B4 | mitochondrion | - | Dhrs4 | -
Carbonyl Reductase (NADPH) | Nicotinamide Adenine Dinucleotide + Leukotriene B4 ⇌ Proton + Nicotinamide Adenine Dinucleotide - Reduced + 12-Oxo-Leukotriene B4 | peroxisome | - | Dhrs4 | -
RE3430 | Proton + Nicotinamide Adenine Dinucleotide - Reduced + 12-Oxo-Leukotriene B4 ⇌ Nicotinamide Adenine Dinucleotide + 10,11-Dihydro-12-Oxo-Ltb4 | peroxisome | - | - | -
Carbonyl Reductase (NADPH) | Proton + Nicotinamide Adenine Dinucleotide Phosphate - Reduced + 10,11-Dihydro-12-Oxo-Ltb4 ⇌ Nicotinamide Adenine Dinucleotide Phosphate + 10,11-Dihydro-12-Epi-Leukotriene B4 | peroxisome | - | Dhrs4 | -
Alcohol Dehydrogenase | Nicotinamide Adenine Dinucleotide + W-Hydroxyl Leukotriene B4 ⇌ Proton + Nicotinamide Adenine Dinucleotide - Reduced + 20-Oxo-Leukotriene B4 | mitochondrion | - | Adhfe1 | -
Aldehyde Dehydrogenase (NAD+) | Water + Nicotinamide Adenine Dinucleotide + 20-Oxo-Leukotriene B4 ⇌ 2 Proton + Nicotinamide Adenine Dinucleotide - Reduced + W-Carboxy Leukotriene B4 | mitochondrion | - | Aldh2 or Aldh1b1 or Aldh7a1 | -
Carbonyl Reductase (NADPH) | Proton + Nicotinamide Adenine Dinucleotide Phosphate - Reduced + W-Carboxy Leukotriene B4 ⇌ Nicotinamide Adenine Dinucleotide Phosphate + 20-COOH-10,11-Dihydro-Leukotriene B4 | mitochondrion | - | Dhrs4 | -
Alcohol Dehydrogenase | Nicotinamide Adenine Dinucleotide + W-Hydroxyl Leukotriene B4 ⇌ Proton + Nicotinamide Adenine Dinucleotide - Reduced + 20-Oxo-Leukotriene B4 | endoplasmic_reticulum | - | - | -
Aldehyde Dehydrogenase (NAD+) | Nicotinamide Adenine Dinucleotide + Water + 20-Oxo-Leukotriene B4 ⇌ 2 Proton + Nicotinamide Adenine Dinucleotide - Reduced + W-Carboxy Leukotriene B4 | endoplasmic_reticulum | - | Aldh3a2 or Aldh3a1 | -
RE3016 | Proton + Water + W-Carboxy Leukotriene B4 ⇌ 20-Trihydroxy-Leukotriene-B4 | endoplasmic_reticulum | - | - | -
Aldehyde Dehydrogenase (NAD+) | Water + Nicotinamide Adenine Dinucleotide + 20-Oxo-Leukotriene B4 ⇌ 2 Proton + Nicotinamide Adenine Dinucleotide - Reduced + W-Carboxy Leukotriene B4 | cytoplasm | - | Aldh9a1 or Aldh3a1 | -
Leukotriene-B4 20-Monooxygenase | Proton + Nicotinamide Adenine Dinucleotide Phosphate - Reduced + Oxygen + W-Hydroxyl Leukotriene B4 → Nicotinamide Adenine Dinucleotide Phosphate + Water + 20-Dihydroxyleukotriene B4 | endoplasmic_reticulum | - | Cyp4f18 or Cyp4f13 or Cyp4f39 | -
Leukotriene-B4 20-Monooxygenase | Proton + Nicotinamide Adenine Dinucleotide Phosphate - Reduced + Oxygen + 20-Dihydroxyleukotriene B4 → Nicotinamide Adenine Dinucleotide Phosphate + Water + 20-Trihydroxy-Leukotriene-B4 | endoplasmic_reticulum | - | Cyp4f18 or Cyp4f13 or Cyp4f39 | -
Arachidonate 5-Lipoxygenase | Oxygen + Timnodonic Acid C20:5, N-3 → 5-Hydroperoxy-Epa | cytoplasm | - | - | -
RE3493 | 2 Proton + 5-Hydroperoxy-Epa ⇌ Water + (+-)-5-Hydroxy-6E,8Z,11Z,14Z,17Z-Eicosapentaenoic Acid | cytoplasm | - | - | -
Prostaglandin-Endoperoxide Synthase | Oxygen + Timnodonic Acid C20:5, N-3 → 15(S)-Hydroperoxy-Epe | endoplasmic_reticulum | - | Ptgs1 or Ptgs2 | -
Prostaglandin-E Synthase | Prostaglandin H3 ⇌ Prostaglandin-E3 | cytoplasm | - | - | -
RE3566 | Prostaglandin-A2 ⇌ Prostaglandin-C2 | cytoplasm | - | - | -
Prostaglandin-E Synthase | Prostaglandin H1 ⇌ Prostaglandin E1 | cytoplasm | - | - | -
RE3568 | Prostaglandin E1 ⇌ Water + Prostaglandin-A1 | cytoplasm | - | - | -
RE3556 | Prostaglandin-A1 ⇌ Prostaglandin-C1 | cytoplasm | 5.3.3.9 | - | -
Prostaglandin-A1 Delta-Isomerase | Prostaglandin-C1 ⇌ Prostaglandin-B1 | cytoplasm | - | - | -
Carbonyl Reductase (NADPH) | Proton + Nicotinamide Adenine Dinucleotide Phosphate - Reduced + W-Carboxy Leukotriene B4 ⇌ Nicotinamide Adenine Dinucleotide Phosphate + 20-COOH-10,11-Dihydro-Leukotriene B4 | peroxisome | - | Dhrs4 | -
Prostaglandin-Endoperoxide Synthase | Arachidonate + 2 Oxygen → Prostaglandin-G2 | endoplasmic_reticulum | - | Ptgs2 or Ptgs1 | -
Prostaglandin-Endoperoxide Synthase | 2 Proton + Prostaglandin-G2 → Water + Prostaglandin H2 | endoplasmic_reticulum | - | Ptgs2 or Ptgs1 | -
HMR 1317 | Proton + Nicotinamide Adenine Dinucleotide - Reduced + 11-Dehydrothromboxane B2 ⇌ Nicotinamide Adenine Dinucleotide + 9S,11,15S-Trihydroxy-Thromboxa-5Z,13E-Dien-1-Oic Acid | cytoplasm | - | - | -
Prostaglandin-Endoperoxide Synthase | 2 Oxygen + Dihomo-Gamma-Linolenate → Prostaglandin G1 | cytoplasm | - | Ptgs2 or Ptgs1 | -

Subsystem: Eicosanoid metabolism